Cardiolipin Biosynthesis CL(i-12:0/i-17:0/i-18:0/i-21:0) (SMP0052908, PW053816)

Organism: Homo sapiens
Category: Disease

Description:
Cardiolipin (CL) is an important component of the inner mitochondrial membrane where it constitutes about 20% of the total lipid composition. It is essential for the optimal function of numerous enzymes that are involved in mitochondrial energy metabolism. (Wikipedia) Cardiolipin biosynthesis occurs mainly in the mitochondria, but there also exists an alternative synthesis route for CDP-diacylglycerol that takes place in the endoplasmic reticulum. This second route may supplement this pathway. All membrane-localized enzymes are coloured dark green in the image. First, dihydroxyacetone phosphate (or glycerone phosphate) from glycolysis is used by the cytosolic enzyme glycerol-3-phosphate dehydrogenase [NAD(+)] to synthesize sn-glycerol 3-phosphate. Second, the mitochondrial outer membrane enzyme glycerol-3-phosphate acyltransferase esterifies an acyl-group to the sn-1 position of sn-glycerol 3-phosphate to form 1-acyl-sn-glycerol 3-phosphate (lysophosphatidic acid or LPA). Third, the enzyme 1-acyl-sn-glycerol-3-phosphate acyltransferase converts LPA into phosphatidic acid (PA or 1,2-diacyl-sn-glycerol 3-phosphate) by esterifying an acyl-group to the sn-2 position of the glycerol backbone. PA is then transferred to the inner mitochondrial membrane to continue cardiolipin synthesis. Fourth, magnesium-dependent phosphatidate cytidylyltransferase catalyzes the conversion of PA into CDP-diacylglycerol. Fifth, CDP-diacylglycerol--glycerol-3-phosphate 3-phosphatidyltransferase synthesizes phosphatidylglycerophosphate (PGP). Sixth, phosphatidylglycerophosphatase and protein-tyrosine phosphatase dephosphorylates PGP to form phosphatidylglycerol (PG). Last, cardiolipin synthase catalyzes the synthesis of cardiolipin by transferring a phosphatidyl group from a second CDP-diacylglycerol to PG. It requires a divalent metal cation cofactor. Newly synthesized cardiolipins undergo remodeling, a process carried out by the enzyme tafazzin. A mutated tafazzin gene disrupts this post-synthetic remodeling and causes Barth syndrome (BTHS), an X-linked human disease (PMID: 16973164). BTHS patients seem to lack acyl specificity and consequently, many potential cardiolipin species can exist (PMID: 16226238).

Steps:
1. NADH + Dihydroxyacetone phosphate + Hydrogen Ion => NAD + Glycerol 3-phosphate; catalysed by Glycerol-3-phosphate dehydrogenase [NAD(+)], cytoplasmic (GPD1)
2. Isododecanoyl-CoA + Glycerol 3-phosphate => Coenzyme A + LPA(i-12:0/0:0); catalysed by Glycerol-3-phosphate acyltransferase 1, mitochondrial (GPAM)
3. LPA(i-12:0/0:0) + Isoheptadecanoyl-CoA => Coenzyme A + PA(i-12:0/i-17:0); catalysed by 1-acyl-sn-glycerol-3-phosphate acyltransferase epsilon (AGPAT5)
4. Cytidine triphosphate + PA(i-12:0/i-17:0) => CDP-DG(i-12:0/i-17:0) + Pyrophosphate; catalysed by Phosphatidate cytidylyltransferase 2 (CDS2); EC 2.7.7.41
5. CDP-DG(i-12:0/i-17:0) + Glycerol 3-phosphate => Cytidine monophosphate + PGP(i-12:0/i-17:0); catalysed by CDP-diacylglycerol--glycerol-3-phosphate 3-phosphatidyltransferase, mitochondrial (PGS1); EC 2.7.8.5
6. PGP(i-12:0/i-17:0) + Water => PG(i-12:0/i-17:0) + Phosphate; catalysed by Phosphatidylglycerophosphatase and protein-tyrosine phosphatase 1 (PTPMT1)
7. CDP-DG(i-18:0/i-21:0) + PG(i-12:0/i-17:0) => Cytidine monophosphate + CL(i-12:0/i-17:0/i-18:0/i-21:0); catalysed by Cardiolipin synthase (CRLS1)

Linked pathways:
Glycolysis via Dihydroxyacetone phosphate

Proteins:
Phosphatidate cytidylyltransferase 2 (CDS2, O95674); Cardiolipin synthase (CRLS1, Q9UJA2); CDP-diacylglycerol--glycerol-3-phosphate 3-phosphatidyltransferase, mitochondrial (PGS1, Q32NB8); Glycerol-3-phosphate acyltransferase 1, mitochondrial (GPAM, Q9HCL2); Glycerol-3-phosphate dehydrogenase [NAD(+)], cytoplasmic (GPD1, P21695); Phosphatidylglycerophosphatase and protein-tyrosine phosphatase 1 (PTPMT1, Q8WUK0); 1-acyl-sn-glycerol-3-phosphate acyltransferase epsilon (AGPAT5, Q9NUQ2)

Metabolites:
CDP-DG(i-12:0/i-17:0); CDP-DG(i-18:0/i-21:0); CL(i-12:0/i-17:0/i-18:0/i-21:0); Coenzyme A; Cytidine monophosphate; Cytidine triphosphate; Dihydroxyacetone phosphate; Glycerol 3-phosphate; Hydrogen Ion; Isododecanoyl-CoA; Isoheptadecanoyl-CoA; LPA(i-12:0/0:0); NAD; NADH; PA(i-12:0/i-17:0); PG(i-12:0/i-17:0); PGP(i-12:0/i-17:0); Phosphate; Pyrophosphate; Water

References:
PMID 16678169, PMID 21173190, PMID 22409430, PMID 18238778, PMID 16460752, PMID 24549054, PMID 7772607, PMID 14702039, PMID 17974005